AGORA2 Staphylococcus aureus M1063: Thiamine metabolism
Organism: Staphylococcus aureus M1063
12 reactions and 9 genes.

reaction | equation | compartment | EC | gene rule | PMID
AHMMPS: 4-amino-5-hydroxymethyl-2-methylpyrimidine synthetase | 5-amino-1-(5-phospho-D-ribosyl)imidazole + H2O => 4-Amino-5-hydroxymethyl-2-methylpyrimidine + glycolaldehyde + 0.5 O2 + phosphate | cytosol | - | - | -
HMPK1: hydroxymethylpyrimidine kinase (ATP) | 4-Amino-5-hydroxymethyl-2-methylpyrimidine + ATP => 4-Amino-2-methyl-5-phosphomethylpyrimidine + ADP + H+ | cytosol | 2.7.1.49 | U5G_RS05435 | -
PMPK: phosphomethylpyrimidine kinase | 4-Amino-2-methyl-5-phosphomethylpyrimidine + ATP => 2-Methyl-4-amino-5-hydroxymethylpyrimidine diphosphate + ADP | cytosol | 2.7.4.7 | 1158463.3.126_18.peg | -
TMPPP: thiamine-phosphate diphosphorylase | 2-Methyl-4-amino-5-hydroxymethylpyrimidine diphosphate + 4-Methyl-5-(2-phosphoethyl)-thiazole + H+ => Diphosphate + Thiamin monophosphate | cytosol | 2.5.1.3 | U5G_RS05425 | -
THMP: Thiamin Phosphatase | H2O + Thiamin monophosphate => phosphate + Thiamin | cytosol | 3.1.3.1, 3.1.3.100, 3.1.3.2 | - | -
TMDPK: Thiamin Pyrophosphokinase (Ec 2.7.6.2) | ATP + Thiamin => AMP + H+ + Thiamine diphosphate | cytosol | 2.7.6.2 | U5G_RS14355 | -
TMN: thiaminase | H2O + Thiamin => 4-Amino-5-hydroxymethyl-2-methylpyrimidine + 4-Methyl-5-(2-hydroxyethyl)-thiazole + H+ | cytosol | 3.5.99.2 | U5G_RS05440 | -
HETZK: hydroxyethylthiazole kinase | 4-Methyl-5-(2-hydroxyethyl)-thiazole + ATP => 4-Methyl-5-(2-phosphoethyl)-thiazole + ADP + H+ | cytosol | 2.7.1.50 | U5G_RS05430 | -
TMPPP_1: Thiamine-phosphate diphosphorylase | 2-Methyl-4-amino-5-hydroxymethylpyrimidine diphosphate + 4-Methyl-5-[2-(phosphonooxy)ethyl]-1,3-thiazole-2-carboxylate + 2 H+ <=> CO2 + Diphosphate + Thiamin monophosphate | cytosol | - | 1158463.3.124_5.peg | -
AMPMS2: 4-amino-2-methyl-5-phosphomethylpyrimidine synthetase | 5-amino-1-(5-phospho-D-ribosyl)imidazole + H2O + NAD+ => 4-Amino-2-methyl-5-phosphomethylpyrimidine + 2 Formate + 3 H+ + NADH | cytosol | - | - | -
THII: tRNA uracil 4-sulfurtransferase | Adenylyl-[ThiS protein] + S-sulfanylcysteine-[IscS protein] + NADPH <=> AMP + HS-[IscS protein] + NADP+ + Thiocarboxy-[ThiS protein] | cytosol | - | 1158463.3.2514_21.peg | -
THZPSN: thiazole phosphate synthesis | ATP + L-cysteine + 1-deoxy-D-xylulose 5-phosphate + L-tyrosine => 4-Hydroxy-benzyl alcohol + 4-Methyl-5-(2-phosphoethyl)-thiazole + L-alanine + AMP + CO2 + H2O + H+ + Diphosphate | cytosol | - | U5G_RS16865 and unknown genes | -

Genes: U5G_RS05430, U5G_RS05435, 1158463.3.126_18.peg, 1158463.3.2514_21.peg, U5G_RS16865, U5G_RS14355, U5G_RS05440, U5G_RS05425, 1158463.3.124_5.peg